Lysine biosynthesis in Fructilactobacillus fructivorans
Subsystem of Lactobacillus fructivorans strain DSM 20350 (Tjmoutinho/Lactobacillus), a genome-scale metabolic model of Fructilactobacillus fructivorans. It holds 7 reactions and 5 genes.
The model file names no subsystems; reactions are grouped by the subsystem or pathway that their identifiers have in BiGG, VMH, KEGG or MetaCyc, so a group may be only a fragment of its pathway.

1. N6-Acetyl-LL-2,6-diaminoheptanedioate amidohydrolase, EC 3.5.1.47
   H2O + N-acetyl-LL-2,6-diaminopimelate <=> Acetate + LL-2,6-Diaminopimelate  (cytosol)
   Genes: 1614_._10_._peg_._1153

2. LL-2,6-Diaminoheptanedioate 2-epimerase, EC 5.1.1.7
   LL-2,6-Diaminopimelate <=> meso-2,6-Diaminopimelate  (cytosol)
   Genes: 1614_._10_._peg_._1157 or 1614_._10_._peg_._1158

3. meso-2,6-diaminoheptanedioate carboxy-lyase (L-lysine-forming), EC 4.1.1.20
   H+ + meso-2,6-Diaminopimelate <=> CO2 + L-Lysine  (cytosol)
   Genes: 1614_._10_._peg_._1155

4. UDP-N-acetylmuramoyl-L-alanyl-D-glutamate:(L)-meso-2,6-diaminoheptanedioate gamma-ligase (ADP-forming), EC 6.3.2.13
   ATP + meso-2,6-Diaminopimelate + UDP-N-acetylmuramoyl-L-alanyl-D-glutamate => ADP + Phosphate + H+ + UDP-N-acetylmuramoyl-L-alanyl-D-gamma-glutamyl-meso-2-6-diaminopimelate  (cytosol)

5. UDP-N-acetylmuramoyl-L-alanyl-D-glutamyl-meso-2,6-diaminoheptanedioate:D-alanyl-D-alanine ligase(ADP-forming), EC 6.3.2.10, 6.3.2.15
   ATP + Ala-Ala + UDP-N-acetylmuramoyl-L-alanyl-D-gamma-glutamyl-meso-2-6-diaminopimelate => ADP + Phosphate + H+ + UDP-N-acetylmuramoyl-L-alanyl-D-glutamyl-6-carboxy-L-lysyl-D-alanyl- D-alanine  (cytosol)

6. rxn03012, EC 3.5.99.-
   L-2-Amino-6-oxopimelate => H2O + H+ + tetrahydrodipicolinate  (cytosol)

7. Acetyl-CoA:L-2,3,4,5-tetrahydrodipicolinate N2-acetyltransferase, EC 2.3.1.89
   H2O + Acetyl-CoA + tetrahydrodipicolinate <=> CoA + L-2-Acetamido-6-oxopimelate  (cytosol)
   Genes: 1614_._10_._peg_._1154